Gut microbiome atlas model msp_0203: Pyrimidine metabolism
Organism: Negativibacillus massiliensis (metagenomic species pangenome msp_0203)
46 reactions.
The model file names no subsystems; reactions are grouped by the subsystem or pathway that their identifiers have in BiGG, VMH, KEGG or MetaCyc, so a group may be only a fragment of its pathway.

1. Cytidine-5'-monophosphate phosphohydrolase (rxn00363), EC 3.1.3.5, 3.1.3.5
   H2O + CMP -> Phosphate + H+ + Cytidine  (cytosol)

2. ATP:cytidine 5'-phosphotransferase (rxn00365), EC 2.7.1.48
   ATP + Cytidine -> ADP + CMP  (cytosol)

3. UTP:cytidine 5'-phosphotransferase (rxn00368), EC 2.7.1.48
   UTP + Cytidine -> UDP + CMP  (cytosol)

4. GTP:cytidine 5'-phosphotransferase (rxn00369), EC 2.7.1.48
   GTP + Cytidine -> GDP + CMP  (cytosol)

5. ITP:cytidine 5'-phosphotransferase (rxn00707), EC 2.7.1.48
   ITP + Cytidine -> CMP + IDP  (cytosol)

6. Cytidine aminohydrolase (rxn01368), EC 3.5.4.5
   H2O + H+ + Cytidine -> NH3 + Uridine  (cytosol)

7. ATP:uridine 5'-phosphotransferase (rxn00709), EC 2.7.1.48
   ATP + Uridine -> ADP + UMP  (cytosol)

8. ATP:nucleoside-phosphate phosphotransferase (rxn00119), EC 2.7.4.4, 2.7.4.14, 2.7.4.22, 2.7.4.-
   ATP + UMP <-> ADP + UDP  (cytosol)

9. Uridine 5'-monophosphate phosphohydrolase (rxn00708), EC 3.1.3.5, 3.1.3.5
   H2O + UMP -> Phosphate + H+ + Uridine  (cytosol)

10. UTP:uridine 5'-phosphotransferase (rxn00712), EC 2.7.1.48
   UTP + Uridine -> UDP + UMP  (cytosol)

11. Orotidine-5'-phosphate carboxy-lyase (rxn00710), EC 4.1.1.23
   H+ + Orotidylic acid <-> CO2 + UMP  (cytosol)

12. GTP:uridine 5'-phosphotransferase (rxn00713), EC 2.7.1.48
   GTP + Uridine -> GDP + UMP  (cytosol)

13. ITP:uridine 5'-phosphotransferase (rxn00715), EC 2.7.1.48
   ITP + Uridine -> IDP + UMP  (cytosol)

14. Uridine:orthophosphate ribosyltransferase (rxn01366), EC 2.4.2.2, 2.4.2.3
   Phosphate + H+ + Uridine <-> Uracil + Ribose 1-phosphate  (cytosol)

15. UMP:pyrophosphate phosphoribosyltransferase (rxn00711), EC 2.4.2.9
   Uracil + PRPP -> PPi + UMP  (cytosol)

16. deoxyuridine:orthophosphate 2-deoxy-D-ribosyltransferase (rxn01799), EC 2.4.2.1, 2.4.2.4, 2.4.2.23, 2.4.2.2
   Phosphate + H+ + Deoxyuridine <-> Uracil + deoxyribose-1-phosphate  (cytosol)

17. Thymidine:orthophosphate deoxyribosyltransferase (rxn01146), EC 2.4.2.4
   Phosphate + H+ + Thymidine <-> Thymine + deoxyribose-1-phosphate  (cytosol)

18. Cytidine:orthophosphate alpha-D-ribosyltransferase (rxn01648), EC 2.4.2.2
   Phosphate + H+ + Cytidine <-> Cytosine + Ribose 1-phosphate  (cytosol)

19. dGTP:uridine 5'-phosphotransferase (rxn01370), EC 2.7.1.48
   dGTP + Uridine -> UMP + dGDP  (cytosol)

20. dUTP:uridine 5'-phosphotransferase (rxn01679), EC 2.7.1.48
   Uridine + dUTP -> UMP + dUDP  (cytosol)

21. ATP:dTMP phosphotransferase (rxn01517), EC 2.7.4.4, 2.7.4.9
   ATP + dUMP <-> ADP + dUDP  (cytosol)

22. dGTP:cytidine 5'-phosphotransferase (rxn01510), EC 2.7.1.48
   dGTP + Cytidine -> CMP + dGDP  (cytosol)

23. dUTP:cytidine 5'-phosphotransferase (rxn01706), EC 2.7.1.48
   dUTP + Cytidine -> CMP + dUDP  (cytosol)

24. ATP:CMP phosphotransferase (rxn00364), EC 2.7.4.14
   ATP + CMP <-> ADP + CDP  (cytosol)

25. Carbon-dioxide:L-glutamine amido-ligase (ADP-forming, (rxn00414), EC 6.3.5.5
   H2O + 2 ATP + L-Glutamine + H2CO3 -> 2 ADP + Phosphate + L-Glutamate + H+ + Carbamoylphosphate  (cytosol)

26. Carbamoyl-phosphate:L-aspartate carbamoyltransferase (rxn01018), EC 2.1.3.2
   L-Aspartate + Carbamoylphosphate -> Phosphate + 2 H+ + N-Carbamoyl-L-aspartate  (cytosol)

27. (S)-Dihydroorotate amidohydrolase (rxn01465), EC 3.5.2.3
   H2O + S-Dihydroorotate <-> H+ + N-Carbamoyl-L-aspartate  (cytosol)

28. P1,P4-Bis(5'-nucleosyl)-tetraphosphate nucleotidohydrolase (rxn00714), EC 3.6.1.17
   H2O + UppppU -> UTP + UMP  (cytosol)

29. UTP:ammonia ligase(ADP-forming) (rxn00410), EC 6.3.4.2
   ATP + NH3 + UTP <-> ADP + Phosphate + CTP + 2 H+  (cytosol)

30. CTP aminohydrolase (rxn00407), EC 3.5.4.13
   H2O + CTP + H+ -> NH3 + UTP  (cytosol)

31. UTP:ammonia ligase(ADP-forming) (rxn00412), EC 6.3.4.2
   H2O + ATP + L-Glutamine + UTP -> ADP + Phosphate + L-Glutamate + CTP + 2 H+  (cytosol)

32. Ribonucleotide reductase: UTP (rxn05236), EC 1.17.4.2
   UTP + trdrd -> H2O + dUTP + trdox  (cytosol)

33. dUTP nucleotidohydrolase (rxn01519), EC 3.6.1.19, 3.6.1.23
   H2O + dUTP -> PPi + dUMP  (cytosol)

34. 5'-nucleotidase (dUMP) (rxn01521), EC 3.1.3.5, 3.1.3.5
   H2O + dUMP -> Phosphate + H+ + Deoxyuridine  (cytosol)

35. ATP:deoxyuridine 5'-phosphotransferase (rxn01518), EC 2.7.1.21
   ATP + Deoxyuridine -> ADP + dUMP  (cytosol)

36. (S)-Dihydroorotate:(acceptor) oxidoreductase (rxn01361), EC 1.3.1.14, 1.3.99.11, 1.3.3.2
   NADH + H+ + Orotate -> NAD + S-Dihydroorotate  (cytosol)

37. Orotidine-5'-phosphate:pyrophosphate phosphoribosyltransferase (rxn01362), EC 2.4.2.10
   PRPP + Orotate -> PPi + Orotidylic acid  (cytosol)

38. ATP:dTMP phosphotransferase (rxn01513), EC 2.7.4.12, 2.7.4.9
   ATP + dTMP <-> ADP + dTDP  (cytosol)

39. 5,6-Dihydrouracil amidohydrolase (rxn01626), EC 3.5.2.2
   H2O + Hydrouracil -> H+ + 3-Ureidopropanoate  (cytosol)

40. N-Carbamoyl-beta-alanine amidohydrolase (rxn00654), EC 3.5.1.6
   H2O + 2 H+ + 3-Ureidopropanoate -> CO2 + NH3 + beta-Alanine  (cytosol)

41. Deoxycytidine aminohydrolase (rxn01800), EC 3.5.4.14, 3.5.4.5
   H2O + H+ + Deoxycytidine -> NH3 + Deoxyuridine  (cytosol)

42. 5,6-Dihydrothymine amidohydrolase (rxn02190), EC 3.5.2.2
   H2O + Dihydrothymine -> H+ + 3-Ureidoisobutyrate  (cytosol)

43. 3-Ureidoisobutyrate amidohydrolase (rxn03188), EC 3.5.1.6
   H2O + 2 H+ + 3-Ureidoisobutyrate -> CO2 + NH3 + 3-Aminoisobutanoate  (cytosol)

44. ATP:pseudouridine 5'-phosphotransferase (rxn02375), EC 2.7.1.83
   ATP + Pseudouridine -> ADP + Pseudouridine 5'-phosphate  (cytosol)

45. TRDR (rxn05289), EC 1.6.4.5, 1.8.1.9
   NADP + trdrd -> NADPH + H+ + trdox  (cytosol)

46. 2'-Deoxyuridine 5'-diphosphate:oxidized-thioredoxin (rxn06075), EC 1.17.4.1
   UDP + trdrd -> H2O + dUDP + trdox  (cytosol)